Glycerophospholipid metabolism in Acinetobacter baumannii OIFC074 (part 1 of 2)
Subsystem of AGORA2 Acinetobacter baumannii OIFC074, a genome-scale metabolic model of Acinetobacter baumannii OIFC074, version 2.01. It holds 182 reactions and 24 genes.

reaction | equation | compartment | EC | gene rule | PMID
AIHPDCOATA: 14-methyl-hexa-decanoyl-ACP[acyl-carrier-protein] transferase | 14-methyl-hexa-decanoyl-ACP + CoA <-> acyl carrier protein + fa12coa,Anteiso-C17:0 CoA Anteisoheptadecanoyl-CoA | cytosol | 2.3.1.180 | ACIN5074_RS21660 or ACIN5074_RS18150 | -
2MBCOATA: 2-methylbutanoyl-CoA[acyl-carrier-protein] transferase | 2-methylbutanoyl-CoA(4-) + acyl carrier protein <-> 2-methylbutanoyl-ACP,2-methylbutyryl-ACP + CoA | cytosol | 2.3.1.180 | ACIN5074_RS18150 or ACIN5074_RS21660 | -
AIPDCOATA: 12-methyl-tetra-decanoyl-ACP[acyl-carrier-protein] transferase | 12-methyl-tetra-decanoyl-ACP + CoA <-> acyl carrier protein + fa4coa,Anteiso-C15:0 CoA Anteisopentadecanoyl-CoA | cytosol | 2.3.1.180 | ACIN5074_RS21660 or ACIN5074_RS18150 | -
IBCOATA: 2-methylpropionyl-CoA[acyl-carrier-protein] transferase | acyl carrier protein + isobutyryl-CoA(4-) <-> 2-methylpropionyl-ACP,isobutyryl-ACP + CoA | cytosol | 2.3.1.180 | ACIN5074_RS21660 or ACIN5074_RS18150 | -
IHDCOATA: 14-methyl-pentadecanoyl-ACP[acyl-carrier-protein] transferase | 14-methyl-pentadecanoyl-ACP + CoA <-> acyl carrier protein + fa6coa,Iso-C16:0 CoA Isohexadecanoyl-CoA | cytosol | 2.3.1.180 | ACIN5074_RS21660 or ACIN5074_RS18150 | -
IHPDCOATA: 15-methyl-hexa-decanoyl-ACP[acyl-carrier-protein] transferase | 15-methyl-hexa-decanoyl-ACP + CoA <-> acyl carrier protein + fa11coa, Iso-C17:0 CoA Isoheptadecanoyl-CoA | cytosol | 2.3.1.180 | ACIN5074_RS21660 or ACIN5074_RS18150 | -
IPDCOATA: 13-methyl-tetra-decanoyl-ACP[acyl-carrier-protein] transferase | 13-methyl-tetra-decanoyl-ACP + CoA <-> acyl carrier protein + fa3coa,Iso-C15:0 CoA Isopentadecanoyl-CoA | cytosol | 2.3.1.180 | ACIN5074_RS21660 or ACIN5074_RS18150 | -
ITDCOATA: 12-methyl-tridecanoyl-ACP[acyl-carrier-protein] transferase | 12-methyl-tridecanoyl-ACP + CoA <-> acyl carrier protein + fa1coa,Iso-C14:0 CoA Isotetradecanoyl-CoA | cytosol | 2.3.1.180 | ACIN5074_RS18150 or ACIN5074_RS21660 | -
IVCOATA: 3-methylbutanoyl-CoA[acyl-carrier-protein] transferase | acyl carrier protein + Isovaleryl-CoA <-> 3-methylbutanoyl-ACP,isovaleryl-ACP + CoA | cytosol | 2.3.1.180 | ACIN5074_RS18150 or ACIN5074_RS21660 | -
PMTCOATA: hexadecanoyl-ACP[acyl-carrier-protein] transferase | CoA + Palmitoyl-ACP (n-C16:0ACP) <-> acyl carrier protein + Palmitoyl-CoA (n-C16:0CoA) | cytosol | 2.3.1.180 | ACIN5074_RS21660 or ACIN5074_RS18150 | -
STCOATA: stearyl-ACP[acyl-carrier-protein] transferase | CoA + Octadecanoyl-ACP (n-C18:0ACP) <-> acyl carrier protein + Stearoyl-CoA (n-C18:0CoA) | cytosol | 2.3.1.180 | ACIN5074_RS21660 or ACIN5074_RS18150 | -
TDCOATA: tetradecanoyl-ACP[acyl-carrier-protein] transferase | CoA + Myristoyl-ACP (n-C14:0ACP) <-> acyl carrier protein + Tetradecanoyl-CoA (n-C14:0CoA) | cytosol | 2.3.1.180 | ACIN5074_RS21660 or ACIN5074_RS18150 | -
ACOAAGPAT140: myristoyl-1-acylglycerol-3-phosphate O-acyltransferase | 1-tetradecanoyl-sn-glycerol 3-phosphate + Tetradecanoyl-CoA (n-C14:0CoA) -> CoA + 1,2-ditetradecanoyl-sn-glycerol 3-phosphate | cytosol | 2.3.1.51 | ACIN5074_RS05530 or ACIN5074_RS12025 | -
DASYN140: CDP-diacylglycerol synthetase (n-C14:0) | CTP + H+ + 1,2-ditetradecanoyl-sn-glycerol 3-phosphate -> CDP-1,2-ditetradecanoylglycerol + Diphosphate | cytosol | 2.7.7.41 | ACIN5074_RS13090 | -
PGSA140: Phosphatidylglycerol synthase (n-C14:0) | CDP-1,2-ditetradecanoylglycerol + Glycerol 3-phosphate -> CMP + H+ + Phosphatidylglycerophosphate (ditetradecanoyl, n-C14:0) | cytosol | 2.7.8.5 | ACIN5074_RS06020 | -
PGPP140: phosphatidylglycerol phosphate phosphatase (n-C14:0) | H2O + Phosphatidylglycerophosphate (ditetradecanoyl, n-C14:0) -> Phosphatidylglycerol (ditetradecanoyl, n-C14:0) + phosphate | cytosol | 3.1.3.27 | ACIN5074_RS0104795 | -
CLPNS140: myristoyl-cardiolipin synthase | 2 Phosphatidylglycerol (ditetradecanoyl, n-C14:0) <-> cardiolipin (tetratetradecanoyl, n-C14:0) + Glycerol | cytosol | 2.7.8.- | ACIN5074_RS12020 or ACIN5074_RS10585 | -
CLPNS160: palmitoyl-cardiolipin synthase | 2 Phosphatidylglycerol (dihexadecanoyl, n-C16:0) <-> cardiolipin (tetrahexadecanoyl, n-C16:0) + Glycerol | cytosol | 2.7.8.- | ACIN5074_RS12020 or ACIN5074_RS10585 | -
CLPNS180: stearoyl-cardiolipin synthase | 2 Phosphatidylglycerol (dioctadecanoyl, n-C18:0) <-> cardiolipin (tetraoctadecanoyl, n-C18:0) + Glycerol | cytosol | 2.7.8.- | ACIN5074_RS10585 or ACIN5074_RS12020 | -
CLPNSAI15: anteisopentadecanoyl-cardiolipin synthase | 2 Phosphatidylglycerol (12-methyl-tetradecanoyl, anteiso-C15) <-> cardiolipin (12-methyl-tetradecanoyl, anteiso-C15) + Glycerol | cytosol | 2.7.8.- | ACIN5074_RS10585 or ACIN5074_RS12020 | -
CLPNSAI17: anteisoheptadecanoyl-cardiolipin synthase | 2 Phosphatidylglycerol (14-methyl-hexadecanoyl, anteiso-C17) <-> cardiolipin (14-methyl-hexadecanoyl, anteiso-C17) + Glycerol | cytosol | 2.7.8.- | ACIN5074_RS10585 or ACIN5074_RS12020 | -
CLPNSI14: isotetradecanoyl-cardiolipin synthase | 2 Phosphatidylglycerol (12-methyltridecanoyl, iso-C14) <-> cardiolipin (12-methyl-tridecanoyl, iso-C14) + Glycerol | cytosol | 2.7.8.- | ACIN5074_RS12020 or ACIN5074_RS10585 | -
CLPNSI15: isopentadecanoyl-cardiolipin synthase | 2 Phosphatidylglycerol (13-methyltetradecanoyl, iso-C15) <-> cardiolipin (13-methyl-tetradecanoyl, iso-C15) + Glycerol | cytosol | 2.7.8.- | ACIN5074_RS10585 or ACIN5074_RS12020 | -
CLPNSI16: isohexadecanoyl-cardiolipin synthase | 2 Phosphatidylglycerol (14-methylpentadecanoyl, iso-C16) <-> cardiolipin (14-methyl-pentadecanoyl, iso-C16) + Glycerol | cytosol | 2.7.8.- | ACIN5074_RS12020 or ACIN5074_RS10585 | -
CLPNSI17: isoheptadecanoyl-cardiolipin synthase | 2 Phosphatidylglycerol (15-methyl-hexadecanoyl, iso-C17) <-> cardiolipin (15-methyl-hexadecanoyl, iso-C17) + Glycerol | cytosol | 2.7.8.- | ACIN5074_RS10585 or ACIN5074_RS12020 | -
GLYK: Glycerol Kinase | ATP + Glycerol -> ADP + Glycerol 3-phosphate + H+ | cytosol | 2.7.1.30 | ACIN5074_RS17720 | -
G3PAT120: glycerol-3-phosphate acyltransferase (C12:0) | Dodecanoyl-ACP (n-C12:0ACP) + Glycerol 3-phosphate -> 1-acyl-sn-glycerol 3-phosphate(2-) + acyl carrier protein | cytosol | 2.3.1.15 | ACIN5074_RS12530 | -
AGPAT120: 1-tetradecanoyl-sn-glycerol 3-phosphate O-acyltransferase (n-C12:0) | 1-acyl-sn-glycerol 3-phosphate(2-) + Dodecanoyl-ACP (n-C12:0ACP) -> acyl carrier protein + 1,2-didodecanoyl-sn-glycerol 3-phosphate | cytosol | 2.3.1.51 | ACIN5074_RS12025 or ACIN5074_RS05530 | -
DASYN120: CDP-diacylglycerol synthetase (n-C12:0) | CTP + H+ + 1,2-didodecanoyl-sn-glycerol 3-phosphate -> CDP-1,2-didodecanoylglycerol + Diphosphate | cytosol | 2.7.7.41 | ACIN5074_RS13090 | -
PGSA120: Phosphatidylglycerol synthase (n-C12:0) | CDP-1,2-didodecanoylglycerol + Glycerol 3-phosphate -> CMP + H+ + Phosphatidylglycerophosphate (didodecanoyl, n-C12:0) | cytosol | 2.7.8.5 | ACIN5074_RS06020 | -
PGPP120: phosphatidylglycerol phosphate phosphatase (n-C14:0) | H2O + Phosphatidylglycerophosphate (didodecanoyl, n-C12:0) -> Phosphatidylglycerol (didodecanoyl, n-C12:0) + phosphate | cytosol | 3.1.3.27 | ACIN5074_RS0104795 | -
PSSA120: Phosphatidylserine syntase (n-C12:0) | CDP-1,2-didodecanoylglycerol + L-serine -> CMP + H+ + phosphatidylserine (didodecanoyl, n-C12:0) | cytosol | 2.7.8.8 | ACIN5074_RS12910 | -
PSD120: Phosphatidylserine decarboxylase (n-C12:0) | H+ + phosphatidylserine (didodecanoyl, n-C12:0) -> CO2 + phosphatidylethanolamine (didodecanoyl, n-C12:0) | cytosol | 4.1.1.65 | ACIN5074_RS21455 | -
LPLIPAL1A120: Lysophospholipase L1 (2-acylglycerophosphotidate, n-C12:0) | 1-acyl-sn-glycerol 3-phosphate(2-) + H2O -> laurate + Glycerol 3-phosphate + H+ | cytosol | 3.1.1.5 | ACIN5074_RS07295 or ACIN5074_RS05775 or ACIN5074_RS07090 or ACIN5074_RS18705 | -
G3PAT140: glycerol-3-phosphate acyltransferase (C14:0) | Glycerol 3-phosphate + Myristoyl-ACP (n-C14:0ACP) -> 1-tetradecanoyl-sn-glycerol 3-phosphate + acyl carrier protein | cytosol | 2.3.1.15 | ACIN5074_RS12530 | -
AGPAT140: 1-tetradecanoyl-sn-glycerol 3-phosphate O-acyltransferase (n-C14:0) | 1-tetradecanoyl-sn-glycerol 3-phosphate + Myristoyl-ACP (n-C14:0ACP) -> acyl carrier protein + 1,2-ditetradecanoyl-sn-glycerol 3-phosphate | cytosol | 2.3.1.51 | ACIN5074_RS12025 or ACIN5074_RS05530 | -
LPLIPAL1A140: Lysophospholipase L1 (2-acylglycerophosphotidate, n-C14:0) | 1-tetradecanoyl-sn-glycerol 3-phosphate + H2O -> Glycerol 3-phosphate + H+ + tetradecanoate (n-C14:0) | cytosol | 3.1.1.5 | ACIN5074_RS18705 or ACIN5074_RS07090 or ACIN5074_RS05775 or ACIN5074_RS07295 | -
G3PAT141: glycerol-3-phosphate acyltransferase (C14:1) | Glycerol 3-phosphate + cis-tetradec-7-enoyl-[acyl-carrier protein] (n-C14:1) -> 1-tetradec-7-enoyl-sn-glycerol 3-phosphate + acyl carrier protein | cytosol | 2.3.1.15 | ACIN5074_RS12530 | -
AGPAT141: 1-tetradec-7-enoyl-sn-glycerol 3-phosphate O-acyltransferase (n-C14:1) | 1-tetradec-7-enoyl-sn-glycerol 3-phosphate + cis-tetradec-7-enoyl-[acyl-carrier protein] (n-C14:1) -> acyl carrier protein + 1,2-ditetradec-7-enoyl-sn-glycerol 3-phosphate | cytosol | 2.3.1.51 | ACIN5074_RS05530 or ACIN5074_RS12025 | -
DASYN141: CDP-diacylglycerol synthetase (n-C14:1) | CTP + H+ + 1,2-ditetradec-7-enoyl-sn-glycerol 3-phosphate -> CDP-1,2-ditetradec-7-enoylglycerol + Diphosphate | cytosol | 2.7.7.41 | ACIN5074_RS13090 | -
PGSA141: Phosphatidylglycerol synthase (n-C14:1) | CDP-1,2-ditetradec-7-enoylglycerol + Glycerol 3-phosphate -> CMP + H+ + Phosphatidylglycerophosphate (ditetradec-7-enoyl, n-C14:1) | cytosol | 2.7.8.5 | ACIN5074_RS06020 | -
PGPP141: phosphatidylglycerol phosphate phosphatase (n-C14:1) | H2O + Phosphatidylglycerophosphate (ditetradec-7-enoyl, n-C14:1) -> Phosphatidylglycerol (ditetradec-7-enoyl, n-C14:1) + phosphate | cytosol | 3.1.3.27 | ACIN5074_RS0104795 | -
PSSA141: Phosphatidylserine syntase (n-C14:1) | CDP-1,2-ditetradec-7-enoylglycerol + L-serine -> CMP + H+ + phosphatidylserine (ditetradec-7-enoyl, n-C14:1) | cytosol | 2.7.8.8 | ACIN5074_RS12910 | -
PSD141: Phosphatidylserine decarboxylase (n-C14:1) | H+ + phosphatidylserine (ditetradec-7-enoyl, n-C14:1) -> CO2 + phosphatidylethanolamine (ditetradec-7-enoyl, n-C14:1) | cytosol | 4.1.1.65 | ACIN5074_RS21455 | -
LPLIPAL1A141: Lysophospholipase L1 (2-acylglycerophosphotidate, n-C14:1) | 1-tetradec-7-enoyl-sn-glycerol 3-phosphate + H2O -> Glycerol 3-phosphate + H+ + tetradecenoate (n-C14:1) | cytosol | 3.1.1.5 | ACIN5074_RS07090 or ACIN5074_RS18705 or ACIN5074_RS07295 or ACIN5074_RS05775 | -
G3PAT160: glycerol-3-phosphate acyltransferase (C16:0) | Glycerol 3-phosphate + Palmitoyl-ACP (n-C16:0ACP) -> 1-hexadecanoyl-sn-glycerol 3-phosphate + acyl carrier protein | cytosol | 2.3.1.15 | ACIN5074_RS12530 | -
ACOAAGPAT160: palmitoyl-1-acylglycerol-3-phosphate O-acyltransferase | 1-hexadecanoyl-sn-glycerol 3-phosphate + Palmitoyl-CoA (n-C16:0CoA) -> CoA + 1,2-dihexadecanoyl-sn-glycerol 3-phosphate | cytosol | 2.3.1.51 | ACIN5074_RS05530 or ACIN5074_RS12025 | -
DASYN160: CDP-diacylglycerol synthetase (n-C16:0) | CTP + H+ + 1,2-dihexadecanoyl-sn-glycerol 3-phosphate -> CDP-1,2-dihexadecanoylglycerol + Diphosphate | cytosol | 2.7.7.41 | ACIN5074_RS13090 | -
PGSA160: Phosphatidylglycerol synthase (n-C16:0) | CDP-1,2-dihexadecanoylglycerol + Glycerol 3-phosphate -> CMP + H+ + Phosphatidylglycerophosphate (dihexadecanoyl, n-C16:0) | cytosol | 2.7.8.5 | ACIN5074_RS06020 | -
PGPP160: phosphatidylglycerol phosphate phosphatase (n-C16:0) | H2O + Phosphatidylglycerophosphate (dihexadecanoyl, n-C16:0) -> Phosphatidylglycerol (dihexadecanoyl, n-C16:0) + phosphate | cytosol | 3.1.3.27 | ACIN5074_RS0104795 | -
PSSA160: Phosphatidylserine syntase (n-C16:0) | CDP-1,2-dihexadecanoylglycerol + L-serine -> CMP + H+ + phosphatidylserine (dihexadecanoyl, n-C16:0) | cytosol | 2.7.8.8 | ACIN5074_RS12910 | -
PSD160: Phosphatidylserine decarboxylase (n-C16:0) | H+ + phosphatidylserine (dihexadecanoyl, n-C16:0) -> CO2 + phosphatidylethanolamine (dihexadecanoyl, n-C16:0) | cytosol | 4.1.1.65 | ACIN5074_RS21455 | -
AGPAT160: 1-hexadecanoyl-sn-glycerol 3-phosphate O-acyltransferase (n-C16:0) | 1-hexadecanoyl-sn-glycerol 3-phosphate + Palmitoyl-ACP (n-C16:0ACP) -> acyl carrier protein + 1,2-dihexadecanoyl-sn-glycerol 3-phosphate | cytosol | 2.3.1.51 | ACIN5074_RS05530 or ACIN5074_RS12025 | -
LPLIPAL1A160: Lysophospholipase L1 (2-acylglycerophosphotidate, n-C16:0) | 1-hexadecanoyl-sn-glycerol 3-phosphate + H2O -> Glycerol 3-phosphate + H+ + Hexadecanoate (n-C16:0) | cytosol | 3.1.1.5 | ACIN5074_RS18705 or ACIN5074_RS07090 or ACIN5074_RS05775 or ACIN5074_RS07295 | -
G3PAT161: glycerol-3-phosphate acyltransferase (C16:1) | Glycerol 3-phosphate + cis-hexadec-9-enoyl-[acyl-carrier protein] (n-C16:1) -> 1-hexadec-9-enoyl-sn-glycerol 3-phosphate + acyl carrier protein | cytosol | 2.3.1.15 | ACIN5074_RS12530 | -
AGPAT161: 1-hexadec-7-enoyl-sn-glycerol 3-phosphate O-acyltransferase (n-C16:1) | 1-hexadec-9-enoyl-sn-glycerol 3-phosphate + cis-hexadec-9-enoyl-[acyl-carrier protein] (n-C16:1) -> acyl carrier protein + 1,2-dihexadec-9-enoyl-sn-glycerol 3-phosphate | cytosol | 2.3.1.51 | ACIN5074_RS05530 or ACIN5074_RS12025 | -
DASYN161: CDP-diacylglycerol synthetase (n-C16:1) | CTP + H+ + 1,2-dihexadec-9-enoyl-sn-glycerol 3-phosphate -> CDP-1,2-dihexadec-9-enoylglycerol + Diphosphate | cytosol | 2.7.7.41 | ACIN5074_RS13090 | -
PGSA161: Phosphatidylglycerol synthase (n-C16:1) | CDP-1,2-dihexadec-9-enoylglycerol + Glycerol 3-phosphate -> CMP + H+ + Phosphatidylglycerophosphate (dihexadec-9-enoyl, n-C16:1) | cytosol | 2.7.8.5 | ACIN5074_RS06020 | -
PGPP161: phosphatidylglycerol phosphate phosphatase (n-C16:1) | H2O + Phosphatidylglycerophosphate (dihexadec-9-enoyl, n-C16:1) -> Phosphatidylglycerol (dihexadec-9-enoyl, n-C16:1) + phosphate | cytosol | 3.1.3.27 | ACIN5074_RS0104795 | -
PSSA161: Phosphatidylserine syntase (n-C16:1) | CDP-1,2-dihexadec-9-enoylglycerol + L-serine -> CMP + H+ + phosphatidylserine (dihexadec-9-enoyl, n-C16:1) | cytosol | 2.7.8.8 | ACIN5074_RS12910 | -
PSD161: Phosphatidylserine decarboxylase (n-C16:1) | H+ + phosphatidylserine (dihexadec-9-enoyl, n-C16:1) -> CO2 + phosphatidylethanolamine (dihexadec-9enoyl, n-C16:1) | cytosol | 4.1.1.65 | ACIN5074_RS21455 | -
LPLIPAL1A161: Lysophospholipase L1 (2-acylglycerophosphotidate, n-C16:1) | 1-hexadec-9-enoyl-sn-glycerol 3-phosphate + H2O -> Glycerol 3-phosphate + H+ + Hexadecenoate (n-C16:1) | cytosol | 3.1.1.5 | ACIN5074_RS18705 or ACIN5074_RS07090 or ACIN5074_RS05775 or ACIN5074_RS07295 | -
G3PAT180: glycerol-3-phosphate acyltransferase (C18:0) | Glycerol 3-phosphate + Octadecanoyl-ACP (n-C18:0ACP) -> 1-octadecanoyl-sn-glycerol 3-phosphate + acyl carrier protein | cytosol | 2.3.1.15 | ACIN5074_RS12530 | -
ACOAAGPAT180: stearoyl-1-acylglycerol-3-phosphate O-acyltransferase | 1-octadecanoyl-sn-glycerol 3-phosphate + Stearoyl-CoA (n-C18:0CoA) -> CoA + 1,2-dioctadecanoyl-sn-glycerol 3-phosphate | cytosol | 2.3.1.51 | ACIN5074_RS05530 or ACIN5074_RS12025 | -
DASYN180: CDP-diacylglycerol synthetase (n-C18:0) | CTP + H+ + 1,2-dioctadecanoyl-sn-glycerol 3-phosphate -> CDP-1,2-dioctadecanoylglycerol + Diphosphate | cytosol | 2.7.7.41 | ACIN5074_RS13090 | -
PGSA180: Phosphatidylglycerol synthase (n-C18:0) | CDP-1,2-dioctadecanoylglycerol + Glycerol 3-phosphate -> CMP + H+ + Phosphatidylglycerophosphate (dioctadecanoyl, n-C18:0) | cytosol | 2.7.8.5 | ACIN5074_RS06020 | -
PGPP180: phosphatidylglycerol phosphate phosphatase (n-C18:0) | H2O + Phosphatidylglycerophosphate (dioctadecanoyl, n-C18:0) -> Phosphatidylglycerol (dioctadecanoyl, n-C18:0) + phosphate | cytosol | 3.1.3.27 | ACIN5074_RS0104795 | -
PSSA180: Phosphatidylserine syntase (n-C18:0) | CDP-1,2-dioctadecanoylglycerol + L-serine -> CMP + H+ + phosphatidylserine (dioctadecanoyl, n-C18:0) | cytosol | 2.7.8.8 | ACIN5074_RS12910 | -
PSD180: Phosphatidylserine decarboxylase (n-C18:0) | H+ + phosphatidylserine (dioctadecanoyl, n-C18:0) -> CO2 + phosphatidylethanolamine (dioctadecanoyl, n-C18:0) | cytosol | 4.1.1.65 | ACIN5074_RS21455 | -
AGPAT180: 1-octadecanoyl-sn-glycerol 3-phosphate O-acyltransferase (n-C18:0) | 1-octadecanoyl-sn-glycerol 3-phosphate + Octadecanoyl-ACP (n-C18:0ACP) -> acyl carrier protein + 1,2-dioctadecanoyl-sn-glycerol 3-phosphate | cytosol | 2.3.1.51 | ACIN5074_RS05530 or ACIN5074_RS12025 | -
LPLIPAL1A180: Lysophospholipase L1 (2-acylglycerophosphotidate, n-C18:0) | 1-octadecanoyl-sn-glycerol 3-phosphate + H2O -> Glycerol 3-phosphate + H+ + octadecanoate (n-C18:0) | cytosol | 3.1.1.5 | ACIN5074_RS07090 or ACIN5074_RS18705 or ACIN5074_RS07295 or ACIN5074_RS05775 | -
G3PAT181: glycerol-3-phosphate acyltransferase (C18:1) | Glycerol 3-phosphate + cis-octadec-11-enoyl-[acyl-carrier protein] (n-C18:1) -> 1-octadec-11-enoyl-sn-glycerol 3-phosphate + acyl carrier protein | cytosol | 2.3.1.15 | ACIN5074_RS12530 | -
AGPAT181: 1-octadec-7-enoyl-sn-glycerol 3-phosphate O-acyltransferase (n-C18:1) | 1-octadec-11-enoyl-sn-glycerol 3-phosphate + cis-octadec-11-enoyl-[acyl-carrier protein] (n-C18:1) -> acyl carrier protein + 1,2-dioctadec-11-enoyl-sn-glycerol 3-phosphate | cytosol | 2.3.1.51 | ACIN5074_RS12025 or ACIN5074_RS05530 | -
DASYN181: CDP-diacylglycerol synthetase (n-C18:1) | CTP + H+ + 1,2-dioctadec-11-enoyl-sn-glycerol 3-phosphate -> CDP-1,2-dioctadec-11-enoylglycerol + Diphosphate | cytosol | 2.7.7.41 | ACIN5074_RS13090 | -
PGSA181: Phosphatidylglycerol synthase (n-C18:1) | CDP-1,2-dioctadec-11-enoylglycerol + Glycerol 3-phosphate -> CMP + H+ + Phosphatidylglycerophosphate (dioctadec-11-enoyl, n-C18:1) | cytosol | 2.7.8.5 | ACIN5074_RS06020 | -
PGPP181: phosphatidylglycerol phosphate phosphatase (n-C18:1) | H2O + Phosphatidylglycerophosphate (dioctadec-11-enoyl, n-C18:1) -> Phosphatidylglycerol (dioctadec-11-enoyl, n-C18:1) + phosphate | cytosol | 3.1.3.27 | ACIN5074_RS0104795 | -
PSSA181: Phosphatidylserine syntase (n-C18:1) | CDP-1,2-dioctadec-11-enoylglycerol + L-serine -> CMP + H+ + phosphatidylserine (dioctadec-11-enoyl, n-C18:1) | cytosol | 2.7.8.8 | ACIN5074_RS12910 | -
PSD181: Phosphatidylserine decarboxylase (n-C18:1) | H+ + phosphatidylserine (dioctadec-11-enoyl, n-C18:1) -> CO2 + phosphatidylethanolamine (dioctadec-11-enoyl, n-C18:1) | cytosol | 4.1.1.65 | ACIN5074_RS21455 | -
LPLIPAL1A181: Lysophospholipase L1 (2-acylglycerophosphotidate, n-C18:1) | 1-octadec-11-enoyl-sn-glycerol 3-phosphate + H2O -> Glycerol 3-phosphate + H+ + octadecenoate (n-C18:1) | cytosol | 3.1.1.5 | ACIN5074_RS07295 or ACIN5074_RS05775 or ACIN5074_RS07090 or ACIN5074_RS18705 | -
G3PATAI15: anteisopentadecanoyl-glycerol-3-phosphate O-acyltransferase | fa4coa,Anteiso-C15:0 CoA Anteisopentadecanoyl-CoA + Glycerol 3-phosphate + H+ -> 1-anteisopentadecanoyl-sn-glycerol 3-phosphate (12-methyl-tetradecanoyl, anteiso-C15) + CoA | cytosol | 2.3.1.15 | ACIN5074_RS12530 | -
ACOAAGPATAI15: anteisopentadecanoyl-1-acylglycerol-3-phosphate O-acyltransferase | 1-anteisopentadecanoyl-sn-glycerol 3-phosphate (12-methyl-tetradecanoyl, anteiso-C15) + fa4coa,Anteiso-C15:0 CoA Anteisopentadecanoyl-CoA -> CoA + H+ + 1,2-dianteisopentadecanoyl-sn-glycerol 3-phosphate (12-methyl-tetradecanoyl, anteiso-C15) | cytosol | 2.3.1.51 | ACIN5074_RS05530 or ACIN5074_RS12025 | -
DASYNAI15: anteisopentadecanoyl-phosphatidate cytidylyltransferase | CTP + H+ + 1,2-dianteisopentadecanoyl-sn-glycerol 3-phosphate (12-methyl-tetradecanoyl, anteiso-C15) -> CDP-1,2-dianteisopentadecanoylglycerol (12-methyl-tetradecanoyl, anteiso-C15) + Diphosphate | cytosol | 2.7.7.41 | ACIN5074_RS13090 | -
PGSAAI15: anteisopentadecanoyl-CDPdiacylglycerolsn-glycerol-3-phosphate 3-phosphatidyltransferase | CDP-1,2-dianteisopentadecanoylglycerol (12-methyl-tetradecanoyl, anteiso-C15) + Glycerol 3-phosphate -> CMP + H+ + Phosphatidylglycerophosphate (12-methyl-tetradecanoyl, anteiso-C15) | cytosol | 2.7.8.5 | ACIN5074_RS06020 | -
PGPPAI15: anteisopentadecanoyl-Phosphatidylglycerophosphate phosphohydrolase | H2O + Phosphatidylglycerophosphate (12-methyl-tetradecanoyl, anteiso-C15) -> Phosphatidylglycerol (12-methyl-tetradecanoyl, anteiso-C15) + phosphate | cytosol | 3.1.3.27 | ACIN5074_RS0104795 | -
PSSAAI15: anteisopentadecanoyl-CDPdiacylglycerol-serine O-phosphatidyltransferase | CDP-1,2-dianteisopentadecanoylglycerol (12-methyl-tetradecanoyl, anteiso-C15) + L-serine -> CMP + H+ + Phosphatidylserine (12-methyl-tetradecanoyl, anteiso-C15) | cytosol | 2.7.8.8 | ACIN5074_RS12910 | -
PSDAI15: anteisopentadecanoyl-phosphatidylserine decarboxylase | H+ + Phosphatidylserine (12-methyl-tetradecanoyl, anteiso-C15) -> CO2 + Phosphatidylethanolamine (12-methyl-tetradecanoyl, anteiso-C15) | cytosol | 4.1.1.65 | ACIN5074_RS21455 | -
G3PATAI17: anteisoheptadecanoyl-glycerol-3-phosphate O-acyltransferase | fa12coa,Anteiso-C17:0 CoA Anteisoheptadecanoyl-CoA + Glycerol 3-phosphate -> 1-anteisoheptadecanoyl-sn-glycerol 3-phosphate (14-methyl-hexadecanoyl, anteiso-C17) + CoA | cytosol | 2.3.1.15 | ACIN5074_RS12530 | -
ACOAAGPATAI17: anteisoheptadecanoyl-1-acylglycerol-3-phosphate O-acyltransferase | 1-anteisoheptadecanoyl-sn-glycerol 3-phosphate (14-methyl-hexadecanoyl, anteiso-C17) + fa12coa,Anteiso-C17:0 CoA Anteisoheptadecanoyl-CoA -> CoA + 1,2-dianteisoheptadecanoyl-sn-glycerol 3-phosphate (14-methyl-hexadecanoyl, anteiso-C17) | cytosol | 2.3.1.51 | ACIN5074_RS12025 or ACIN5074_RS05530 | -
DASYNAI17: anteisoheptadecanoyl-phosphatidate cytidylyltransferase | CTP + H+ + 1,2-dianteisoheptadecanoyl-sn-glycerol 3-phosphate (14-methyl-hexadecanoyl, anteiso-C17) -> CDP-1,2-dianteisoheptadecanoylglycerol (14-methyl-hexadecanoyl, anteiso-C17) + Diphosphate | cytosol | 2.7.7.41 | ACIN5074_RS13090 | -
PGSAAI17: anteisoheptadecanoyl-CDPdiacylglycerolsn-glycerol-3-phosphate 3-phosphatidyltransferase | CDP-1,2-dianteisoheptadecanoylglycerol (14-methyl-hexadecanoyl, anteiso-C17) + Glycerol 3-phosphate -> CMP + H+ + Phosphatidylglycerophosphate (14-methyl-hexadecanoyl, anteiso-C17) | cytosol | 2.7.8.5 | ACIN5074_RS06020 | -
PGPPAI17: anteisoheptadecanoyl-Phosphatidylglycerophosphate phosphohydrolase | H2O + Phosphatidylglycerophosphate (14-methyl-hexadecanoyl, anteiso-C17) -> Phosphatidylglycerol (14-methyl-hexadecanoyl, anteiso-C17) + phosphate | cytosol | 3.1.3.27 | ACIN5074_RS0104795 | -
PSSAAI17: anteisoheptadecanoyl-CDPdiacylglycerol-serine O-phosphatidyltransferase | CDP-1,2-dianteisoheptadecanoylglycerol (14-methyl-hexadecanoyl, anteiso-C17) + L-serine -> CMP + H+ + Phosphatidylserine (14-methyl-hexadecanoyl, anteiso-C17) | cytosol | 2.7.8.8 | ACIN5074_RS12910 | -
PSDAI17: anteisoheptadecanoyl-phosphatidylserine decarboxylase | H+ + Phosphatidylserine (14-methyl-hexadecanoyl, anteiso-C17) -> CO2 + Phosphatidylethanolamine (14-methyl-hexadecanoyl, anteiso-C17) | cytosol | 4.1.1.65 | ACIN5074_RS21455 | -
G3PATI14: isotetradecanoyl-glycerol-3-phosphate O-acyltransferase | Glycerol 3-phosphate + H+ + fa1coa,Iso-C14:0 CoA Isotetradecanoyl-CoA -> 1-isotetradecanoyl-sn-glycerol 3-phosphate (12-methyl-tridecanoyl, iso-C14) + CoA | cytosol | 2.3.1.15 | ACIN5074_RS12530 | -
ACOAAGPATI14: isotetradecanoyl-1-acylglycerol-3-phosphate O-acyltransferase | 1-isotetradecanoyl-sn-glycerol 3-phosphate (12-methyl-tridecanoyl, iso-C14) + fa1coa,Iso-C14:0 CoA Isotetradecanoyl-CoA -> CoA + H+ + 1,2-diisotetradecanoyl-sn-glycerol 3-phosphate (12-methyl-tridecanoyl, iso-C14) | cytosol | 2.3.1.51 | ACIN5074_RS05530 or ACIN5074_RS12025 | -